One subsystem of AGORA2 Bacillus mycoides DSM 2048, a genome-scale metabolic model of Bacillus mycoides DSM 2048, version 2.01: 15 reactions and 19 genes.

1. Acetyl-CoA:acetoacetyl-CoA transferase, reversible, EC 2.8.3.8
   Acetoacetyl-CoA + Acetate <=> Acetoacetate + Acetyl-CoA  (cytosol)
   Genes: g.2087.peg.1416 and g.2087.peg.1149

2. (R)-3-Hydroxybutanoate:NAD+ oxidoreductase, EC 1.1.1.30
   (R)-3-hydroxybutyrate + Nicotinamide adenine dinucleotide <=> Acetoacetate + proton + Nicotinamide adenine dinucleotide - reduced  (cytosol)
   Genes: g.2087.peg.3951

3. acetoin dehydrogenase complex, EC 2.3.1.190
   (R)-Acetoin + Coenzyme A + Nicotinamide adenine dinucleotide <=> Acetaldehyde + Acetyl-CoA + proton + Nicotinamide adenine dinucleotide - reduced  (cytosol)
   Genes: g.2087.peg.2930 and g.2087.peg.2004 and g.2087.peg.2457 and g.2087.peg.2572

4. Acetyl-CoA:butyrate-CoA transferase, reversible, EC 2.8.3.8
   Acetate + Butanoyl-CoA <=> Acetyl-CoA + Butyrate  (cytosol)
   Genes: g.2087.peg.1416 and g.2087.peg.1149

5. Butyrate kinase, reversible, EC 2.7.2.7
   ATP + Butyrate <=> ADP + Butanoyl phosphate  (cytosol)
   Genes: g.2087.peg.3226

6. Phosphate butyryltransferase (EC 2.3.1.19)
   Butanoyl-CoA + hydrogenphosphate <=> Butanoyl phosphate + Coenzyme A  (cytosol)
   Genes: g.2087.peg.3957

7. acetolactate decarboxylase, EC 4.1.1.5
   (S)-2-Acetolactate + proton => (R)-Acetoin + Carbon dioxide  (cytosol)
   Genes: g.2087.peg.129

8. R R butanediol dehydrogenase, EC 1.1.1.4
   R R 2 3 Butanediol + Nicotinamide adenine dinucleotide <=> (R)-Acetoin + proton + Nicotinamide adenine dinucleotide - reduced  (cytosol)
   Genes: g.2087.peg.5220

9. acyl-CoA dehydrogenase (hexanoyl-CoA), EC 1.3.8.1
   proton + trans-Hex-2-enoyl-CoA + Nicotinamide adenine dinucleotide - reduced <=> Hexanoyl-CoA (n-C6:0CoA) + Nicotinamide adenine dinucleotide  (cytosol)
   Genes: g.2087.peg.2375

10. Hydroxymethylglutaryl-CoA lyase, EC 4.1.3.4
   Hydroxymethylglutaryl-CoA => Acetoacetate + Acetyl-CoA  (cytosol)
   Genes: g.2087.peg.1305

11. acetoacetyl-CoA reductase reversible
   Acetoacetyl-CoA + proton + Nicotinamide adenine dinucleotide phosphate - reduced => (S)-3-hydroxybutanoyl-CoA(4-) + Nicotinamide adenine dinucleotide phosphate  (cytosol)
   Genes: g.2087.peg.5739 or g.2087.peg.5739

12. (S,S)-Butane-2,3-diol:NAD+ oxidoreductase, EC 1.1.1.76
   (S,S)-2,3-Butanediol + Nicotinamide adenine dinucleotide <=> (S)-Acetoin + proton + Nicotinamide adenine dinucleotide - reduced  (cytosol)
   Genes: g.2087.peg.5220

13. succinate-semialdehyde dehydrogenase (NADP), reversible, EC 1.2.1.16
   Water + Nicotinamide adenine dinucleotide phosphate + Succinic semialdehyde <=> 2 proton + Nicotinamide adenine dinucleotide phosphate - reduced + Succinate  (cytosol)
   Genes: g.2087.peg.5399

14. acyl-CoA dehydrogenase (butanoyl-CoA), EC 1.3.8.1
   crotonoyl-CoA(4-) + proton + Nicotinamide adenine dinucleotide - reduced <=> Butanoyl-CoA + Nicotinamide adenine dinucleotide  (cytosol)
   Genes: g.2087.peg.2375 or (g.2087.peg.5669 or g.2087.peg.1608 or g.2087.peg.5017)

15. acyl-CoA dehydrogenase (butanoyl-CoA)
   Butanoyl-CoA + Flavin adenine dinucleotide oxidized => crotonoyl-CoA(4-) + Flavin adenine dinucleotide reduced  (cytosol)
   Genes: g.2087.peg.1579

Genes: g.2087.peg.1416, g.2087.peg.1149, g.2087.peg.129, g.2087.peg.2375, g.2087.peg.5669, g.2087.peg.1608, g.2087.peg.5017, g.2087.peg.1579, g.2087.peg.2930, g.2087.peg.2004, g.2087.peg.2457, g.2087.peg.2572, g.2087.peg.3951, g.2087.peg.5220, g.2087.peg.3226, g.2087.peg.1305, g.2087.peg.3957, g.2087.peg.5739, g.2087.peg.5399

Subsystem: Butanoate metabolism